Path2Models BMID000000142673: Phosphonate and phosphinate metabolism
Organism: Listeria monocytogenes Finland 1998
2 reactions and 2 genes.
The model assigns no subsystems; reactions are grouped by the KEGG pathway of their KEGG reaction, so a group may be only a fragment of its pathway. Arrows are two-way because the pipeline did not curate directions.

reaction | equation | compartment | EC | gene rule | PMID
Phosphonoacetate phosphonohydrolase | H2O + hydrogen phosphonatoacetate(2-) <-> H(+) + acetate + phosphate | intracellular | 3.11.1.2 | LMLG_2620 | -
acetyl-CoA:demethylphosphinothricin N-acetyltransferase | H(+) + CoA + N-acetyl demethylphosphinothricin <-> acetyl-CoA(4-) + demethyl-phosphinothricin | intracellular | 2.3.1.- | LMLG_1725 | -